Streptomycin biosynthesis in Brachyspira pilosicoli P43/6/78
Subsystem of KBase model GCF_000325665.1, a genome-scale metabolic model of Brachyspira pilosicoli P43/6/78. It holds 6 reactions and 4 genes.
The model file names no subsystems; reactions are grouped by the subsystem or pathway that their identifiers have in BiGG, VMH, KEGG or MetaCyc, so a group may be only a fragment of its pathway.

reaction | equation | compartment | EC | gene rule | PMID
rxn01675_c0: dTTP:alpha-D-glucose-1-phosphate thymidylyltransferase | Glucose-1-phosphate + TTP ⇌ PPi + dTDPglucose | cytosol | 2.7.7.24 | BPP43_RS06335 | -
rxn01997_c0: dTDPglucose 4,6-hydro-lyase | dTDPglucose → H2O + dTDP-4-oxo-6-deoxy-D-glucose | cytosol | 4.2.1.46 | BPP43_RS07870 | -
rxn02000_c0: dTDP-4-dehydro-6-deoxy-D-glucose 3,5-epimerase | dTDP-4-oxo-6-deoxy-D-glucose → dTDP-4-oxo-L-rhamnose | cytosol | 5.1.3.13 | - | -
rxn02003_c0: dTDP-6-deoxy-L-mannose:NADP+ 4-oxidoreductase | NADPH + H+ + dTDP-4-oxo-L-rhamnose → NADP + dTDP-rhamnose | cytosol | 1.1.1.133 | - | -
rxn00883_c0: 1D-myo-Inositol 3-phosphate phosphohydrolase | H2O + Inositol 3-phosphate → Phosphate + L-Inositol | cytosol | 3.1.3.25 | BPP43_RS00500 | -
rxn00216_c0: ATP:D-glucose 6-phosphotransferase | ATP + D-Glucose ⇌ ADP + H+ + D-glucose-6-phosphate | cytosol | 2.7.1.1, 2.7.1.2 | BPP43_RS06050 | -